Path2Models BMID000000142398: Valine, leucine and isoleucine degradation
Organism: Chlamydia trachomatis L1/115
14 reactions and 10 genes.
The model assigns no subsystems; reactions are grouped by the KEGG pathway of their KEGG reaction, so a group may be only a fragment of its pathway. Arrows are two-way because the pipeline did not curate directions.

- H(+) + [Dihydrolipoyllysine-residue (2-methylpropanoyl)transferase] S-(2-methylpropanoyl)dihydrolipoyllysine + Thiamine diphosphate ⇌ 2-Methyl-1-hydroxypropyl-TPP + Enzyme N6-(lipoyl)lysine in the intracellular. R07600 (EC 1.2.4.4), encoded by L1115_00352.
- 2 H(+) + 3-methyl-2-oxobutanoate + Thiamine diphosphate ⇌ CO(2) + 2-Methyl-1-hydroxypropyl-TPP in the intracellular. R07599 (EC 1.2.4.4), encoded by L1115_00352.
- 2 H(+) + (S)-3-methyl-2-oxovalerate + Thiamine diphosphate ⇌ CO(2) + 2-Methyl-1-hydroxybutyl-TPP in the intracellular. R07603 (EC 1.2.4.4), encoded by L1115_00352 or L1115_00585.
- H(+) + [Dihydrolipoyllysine-residue (2-methylpropanoyl)transferase] S-(2-methylbutanoyl)dihydrolipoyllysine + Thiamine diphosphate ⇌ 2-Methyl-1-hydroxybutyl-TPP + Enzyme N6-(lipoyl)lysine in the intracellular. R07604 (EC 1.2.4.4), encoded by L1115_00352 or L1115_00585.
- H(+) + NADH(2-) + Enzyme N6-(lipoyl)lysine ⇌ dihydrolipoylprotein + NAD(+) in the intracellular. enzyme N6-(dihydrolipoyl)lysine:NAD+ oxidoreductase (EC 1.8.1.4), encoded by L1115_00585 or L1115_00056 or L1115_00057 or L1115_00415 or L1115_00352 or L1115_00251 or L1115_00252 or L1115_00253.
- dihydrolipoylprotein + 2-methylbutanoyl-CoA ⇌ CoA + [Dihydrolipoyllysine-residue (2-methylpropanoyl)transferase] S-(2-methylbutanoyl)dihydrolipoyllysine in the intracellular. (S)-2-methylbutanoyl-CoA:enzyme N6-(dihydrolipoyl)lysine S-(2-methylbutanoyl)transferase (EC 2.3.1.168), encoded by L1115_00352 or L1115_00585.
- H2O + (3R)-beta-leucine zwitterion + NAD(+) ⇌ H(+) + NADH(2-) + NH4(+) + 3-oxo-4-methylpentanoate in the intracellular. (3R)-beta-leucine:NAD+ oxidoreductase(deaminating) (EC 1.4.1.9), encoded by L1115_00822.
- H(+) + NADH(2-) + NH4(+) + 4-methyl-2-oxopentanoate ⇌ L-leucine zwitterion + H2O + NAD(+) in the intracellular. L-leucine:NAD+ oxidoreductase (deaminating) (EC 1.4.1.9), encoded by L1115_00822 or MetaCyc_GJU4_822_MONOMER.
- 4-methyl-2-oxopentanoate + L-glutamate ⇌ L-leucine zwitterion + 2-oxoglutarate in the intracellular. L-Leucine:2-oxoglutarate aminotransferase (EC 2.6.1.42, 2.6.1.6, 2.6.1.67), encoded by L1115_00822.
- 3-methyl-2-oxobutanoate + L-glutamate ⇌ L-valine zwitterion + 2-oxoglutarate in the intracellular. L-Valine:2-oxoglutarate aminotransferase (EC 2.6.1.42, 2.6.1.6), encoded by L1115_00822.
- 2-oxoglutarate + L-isoleucine zwitterion ⇌ (S)-3-methyl-2-oxovalerate + L-glutamate in the intracellular. L-Isoleucine:2-oxoglutarate aminotransferase (EC 2.6.1.42, 2.6.1.67), encoded by L1115_00822.
- H(+) + NADH(2-) + NH4(+) + 3-methyl-2-oxobutanoate ⇌ L-valine zwitterion + H2O + NAD(+) in the intracellular. L-Valine:NAD+ oxidoreductase(deaminating) (EC 1.4.1.23, 1.4.1.9), encoded by L1115_00822.
- H(+) + [Dihydrolipoyllysine-residue (2-methylpropanoyl)transferase] S-(3-methylbutanoyl)dihydrolipoyllysine + Thiamine diphosphate ⇌ 3-Methyl-1-hydroxybutyl-TPP + Enzyme N6-(lipoyl)lysine in the intracellular. R07602 (EC 1.2.4.4), encoded by L1115_00352.
- 2 H(+) + 4-methyl-2-oxopentanoate + Thiamine diphosphate ⇌ CO(2) + 3-Methyl-1-hydroxybutyl-TPP in the intracellular. R07601 (EC 1.2.4.4), encoded by L1115_00352.

Genes: L1115_00585, L1115_00056, L1115_00057, L1115_00415, L1115_00352, L1115_00251, L1115_00252, L1115_00253, L1115_00822, MetaCyc_GJU4_822_MONOMER